A KEGG organism pathway
Organism: Streptomyces sp. 71268 (Prokaryotes > Bacteria > Actinomycetota > Streptomyces)
Genes are placed on KEGG's reference pathway by orthology. The organism may not use every step.
Only part of this genome's gene assignments is listed here.

Genes:
  OYE22_11685: sialidase family protein [K01186; EC 3.2.1.18]
  OYE22_28500: exo-alpha-sialidase [K01186; EC 3.2.1.18]
  OYE22_23570: beta-N-acetylglucosaminidase domain-containing protein [K01197; EC 3.2.1.35]
  OYE22_20490: metallophosphoesterase [K14379; EC 3.1.3.2]

Name of this pathway: Lysosome - Streptomyces sp. 71268
KEGG pathway strz04142
Class: Cellular Processes > Transport and catabolism

Lysosomes are membrane-delimited organelles in animal cells serving as the cell's main digestive compartment to which all sorts of macromolecules are delivered for degradation. They contain more than 40 hydrolases in an acidic environment (pH of about 5). After synthesis in the ER, lysosomal enzymes are decorated with mannose-6-phosphate residues, which are recognized by mannose-6-phosphate receptors in the trans-Golgi network. They are packaged into clathrin-coated vesicles and are transported to late endosomes. Substances for digestion are acquired by the lysosomes via a series of processes including endocytosis, phagocytosis, and autophagy.
